One subsystem of S1SBMLmodel (Benjamin-Reyes-S/MitoCore-curation-workflow), a genome-scale metabolic model of Homo sapiens: 15 reactions and 14 genes.

reaction | equation | compartment | EC | gene rule | PMID
NDPK1 ATP + GDP --> ADP + GTP | ATP [cytosol] + GDP [cytosol] + 3.77282e-05 prot_pool pseudometabolite for unmeasured proteins [autoPACMEN] => ADP [cytosol] + GTP [cytosol] + arm reaction metabolite for splitting of NDPK1 forward [sMOMENT] | several | 2.7.4.6 | NME3 or NME6 or NME7 or AK4 or AK5 or AK7 or AK8 or AK9 | -
NDPK1 ATP + GDP --> ADP + GTP | ADP [cytosol] + GTP [cytosol] + 3.77282e-05 prot_pool pseudometabolite for unmeasured proteins [autoPACMEN] => ATP [cytosol] + GDP [cytosol] + arm reaction metabolite for splitting of NDPK1 [sMOMENT] | several | 2.7.4.6 | NME3 or NME6 or NME7 or AK4 or AK5 or AK7 or AK8 or AK9 | -
NDPK1 ATP + GDP --> ADP + GTP | ATP [cytosol] + GDP [cytosol] + 1.98413e-06 Pseudo-metabolite of protein ENSG00000011052 [sMOMENT] + 3.43214e-05 prot_pool pseudometabolite for unmeasured proteins [autoPACMEN] => ADP [cytosol] + GTP [cytosol] + arm reaction metabolite for splitting of NDPK1 forward [sMOMENT] | several | 2.7.4.6 | NME1-NME2 | -
NDPK1 ATP + GDP --> ADP + GTP | ADP [cytosol] + GTP [cytosol] + 1.98413e-06 Pseudo-metabolite of protein ENSG00000011052 [sMOMENT] + 3.43214e-05 prot_pool pseudometabolite for unmeasured proteins [autoPACMEN] => ATP [cytosol] + GDP [cytosol] + arm reaction metabolite for splitting of NDPK1 [sMOMENT] | several | 2.7.4.6 | NME1-NME2 | -
NDPK1 ATP + GDP --> ADP + GTP | ATP [cytosol] + GDP [cytosol] + 1.98413e-06 Pseudo-metabolite of protein ENSG00000162368 [sMOMENT] + 4.40913e-05 prot_pool pseudometabolite for unmeasured proteins [autoPACMEN] => ADP [cytosol] + GTP [cytosol] + arm reaction metabolite for splitting of NDPK1 forward [sMOMENT] | several | 2.7.4.6 | CMPK1 | -
NDPK1 ATP + GDP --> ADP + GTP | ADP [cytosol] + GTP [cytosol] + 1.98413e-06 Pseudo-metabolite of protein ENSG00000162368 [sMOMENT] + 4.40913e-05 prot_pool pseudometabolite for unmeasured proteins [autoPACMEN] => ATP [cytosol] + GDP [cytosol] + arm reaction metabolite for splitting of NDPK1 [sMOMENT] | several | 2.7.4.6 | CMPK1 | -
NDPK1 ATP + GDP --> ADP + GTP | ATP [cytosol] + GDP [cytosol] + 1.98413e-06 Pseudo-metabolite of protein ENSG00000106992 [sMOMENT] + 4.29266e-05 prot_pool pseudometabolite for unmeasured proteins [autoPACMEN] => ADP [cytosol] + GTP [cytosol] + arm reaction metabolite for splitting of NDPK1 forward [sMOMENT] | several | 2.7.4.6 | AK1 | -
NDPK1 ATP + GDP --> ADP + GTP | ADP [cytosol] + GTP [cytosol] + 1.98413e-06 Pseudo-metabolite of protein ENSG00000106992 [sMOMENT] + 4.29266e-05 prot_pool pseudometabolite for unmeasured proteins [autoPACMEN] => ATP [cytosol] + GDP [cytosol] + arm reaction metabolite for splitting of NDPK1 [sMOMENT] | several | 2.7.4.6 | AK1 | -
ADK1 ATP + AMP --> 2 ADP | ATP [cytosol] + AMP [cytosol] + 8.54701e-07 Pseudo-metabolite of protein ENSG00000106992 [sMOMENT] + 1.84915e-05 prot_pool pseudometabolite for unmeasured proteins [autoPACMEN] => 2 ADP [cytosol] | several | 2.7.4.3 | AK1 | -
ADK1 ATP + AMP --> 2 ADP | 2 ADP [cytosol] + 4.06702e-07 Pseudo-metabolite of protein ENSG00000106992 [sMOMENT] + 8.79901e-06 prot_pool pseudometabolite for unmeasured proteins [autoPACMEN] => ATP [cytosol] + AMP [cytosol] | several | 2.7.4.3 | AK1 | -
ME2 (S)-Malate + NADP+ --> Pyruvate + CO2 + NADPH + H+ | NADP [cytosol] + (S)-Malate [cytosol] + 3.87958e-06 Pseudo-metabolite of protein ENSG00000065833 [sMOMENT] + 0.000248875 prot_pool pseudometabolite for unmeasured proteins [autoPACMEN] => NADPH [cytosol] + Pyruvate [cytosol] + CO2 [cytosol] | several | 1.1.1.40 | ME1 | -
ALATA L L-Alanine + 2-Oxoglutarate --> Pyruvate + L-Glutamate | Pyruvate [cytosol] + L-Glutamate [cytosol] + 0.00247383 prot_pool pseudometabolite for unmeasured proteins [autoPACMEN] => 2-Oxoglutarate [cytosol] + L-Alanine [cytosol] | several | 2.6.1.2 | GPT | -
ALATA L L-Alanine + 2-Oxoglutarate --> Pyruvate + L-Glutamate | 2-Oxoglutarate [cytosol] + L-Alanine [cytosol] + 0.0399393 prot_pool pseudometabolite for unmeasured proteins [autoPACMEN] => Pyruvate [cytosol] + L-Glutamate [cytosol] | several | 2.6.1.2 | GPT | -
FUM Fumarate + H2O --> (S)-Malate | H2O [cytosol] + Fumarate [cytosol] + 1.36032e-06 Pseudo-metabolite of protein ENSG00000091483 [sMOMENT] + 7.43239e-05 prot_pool pseudometabolite for unmeasured proteins [autoPACMEN] => (S)-Malate [cytosol] | several | 4.2.1.2 | FH | -
FUM Fumarate + H2O --> (S)-Malate | (S)-Malate [cytosol] + 1.38889e-06 Pseudo-metabolite of protein ENSG00000091483 [sMOMENT] + 7.58847e-05 prot_pool pseudometabolite for unmeasured proteins [autoPACMEN] => H2O [cytosol] + Fumarate [cytosol] | several | 4.2.1.2 | FH | -

Subsystem: Cytosolic misc